# De Novo Triacylglycerol Biosynthesis TG(20:0/20:3(5Z,8Z,11Z)/16:1(9Z)) (SMP0152786)

Organism: Bos taurus
Category: Metabolite Pathway / Metabolic
Propagated by homology from SMP0019138

## Description
A triglyceride (TG, triacylglycerol, TAG, or triacylglyceride) is an ester derived from glycerol and three fatty acids. Triglycerides are the main constituents of body fat in humans and other animals, as well as vegetable fat. They are also present in the blood to enable the bidirectional transference of adipose fat and blood glucose from the liver, and are a major component of human skin oils. (Wikipedia) De novo biosynthesis of triglycerides is also known as the phosphatidic acid pathway, and it is mainly associated with the liver and adipose tissue. All membrane-localized enzymes are coloured dark green in the image. First, dihydroxyacetone phosphate (or glycerone phosphate) from glycolysis is used by the cytosolic enzyme glycerol-3-phosphate dehydrogenase [NAD(+)] to synthesize sn-glycerol 3-phosphate. Second, the mitochondrial outer membrane enzyme glycerol-3-phosphate acyltransferase esterifies an acyl-group to the sn-1 position of sn-glycerol 3-phosphate to form 1-acyl-sn-glycerol 3-phosphate (lysophosphatidic acid or LPA). The next three steps are localized to the endoplasmic reticulum membrane. The enzyme 1-acyl-sn-glycerol-3-phosphate acyltransferase converts LPA into phosphatidic acid (1,2-diacyl-sn-glycerol 3-phosphate) by esterifying an acyl-group to the sn-2 position of the glycerol backbone. Next, magnesium-dependent phosphatidate phosphatase catalyzes the conversion of phosphatidic acid into diacylglycerol. Last, the enzyme diacylglycerol O-acyltransferase synthesizes triacylglycerol from diacylglycerol and a fatty acyl-CoA.

## Proteins
Glycerol-3-phosphate dehydrogenase [NAD(+)], cytoplasmic (GPD1, Q5EA88)

## Metabolites
Coenzyme A; DG(20:0/20:3(5Z,8Z,11Z)/0:0); Dihydroxyacetone phosphate; Eicosanoyl-CoA; Glycerol 3-phosphate; Hydrogen Ion; LysoPA(20:0/0:0); Meadoyl-CoA; NAD; NADH; PA(20:0/20:3(5Z,8Z,11Z)); Palmitoleyl-CoA; Phosphate; TG(20:0/20:3(5Z,8Z,11Z)/16:1(9Z)); Water

## Reactions among these elements
1. Dihydroxyacetone phosphate + NADH => Glycerol 3-phosphate + NAD; catalyst: Glycerol-3-phosphate dehydrogenase [NAD(+)], cytoplasmic (GPD1)
2. Eicosanoyl-CoA + Glycerol 3-phosphate => Coenzyme A + LysoPA(20:0/0:0); catalyst: Glycerol-3-phosphate acyltransferase (GNPAT)
3. LysoPA(20:0/0:0) + Meadoyl-CoA => Coenzyme A + PA(20:0/20:3(5Z,8Z,11Z)); catalyst: 1-Acyl-sn-glycerol-3-phosphate acyltransferase (AGPAT1)
4. PA(20:0/20:3(5Z,8Z,11Z)) + Water => DG(20:0/20:3(5Z,8Z,11Z)/0:0) + Phosphate; catalyst: Phosphatidate phosphatase
5. DG(20:0/20:3(5Z,8Z,11Z)/0:0) + Palmitoleyl-CoA => TG(20:0/20:3(5Z,8Z,11Z)/16:1(9Z)) + Coenzyme A; catalyst: Diacylglycerol O-acyltransferase

## References
PMID 16305752, PMID 16276094, PMID 11860120, PMID 19393038, PMID 11827942, PMID 12077321